One subsystem of AGORA2 Bacteroides vulgatus ERR2230150, a genome-scale metabolic model of Bacteroides vulgatus ERR2230150, version 2.01: 9 reactions and 9 genes.

1. 5aizc decarboxylase, EC 4.1.1.21
   5-amino-1-(5-phospho-D-ribosyl)imidazole-4-carboxylate + H+ -> 5-amino-1-(5-phospho-D-ribosyl)imidazole + CO2  (cytosol)
   Genes: (ERR2230150.contigs.RAST.CDS.304 and unknown gene) or ERR2230150.contigs.RAST.CDS.304
   MetaNetX MNXR81638

2. 5-Nucleotidase (IMP), EC 3.1.3.5, 3.1.3.99
   H2O + IMP -> Inosine + phosphate  (cytosol)
   Genes: ERR2230150.contigs.RAST.CDS.4608 or ERR2230150.contigs.RAST.CDS.3234 or ERR2230150.contigs.RAST.CDS.3233
   Rhea 27721; KEGG R01126; MetaNetX MNXR102030

3. Purine-Nucleoside Phosphorylase (Inosine), EC 2.4.2.1, 2.4.2.15
   Inosine + phosphate <-> Hypoxanthine + alpha-D-Ribose 1-phosphate  (cytosol)
   Genes: ERR2230150.contigs.RAST.CDS.1824 or ERR2230150.contigs.RAST.CDS.225
   Rhea 27649; KEGG R01863; MetaNetX MNXR103347

4. Purine-Nucleoside Phosphorylase (Deoxyinosine), EC 2.4.2.1, 2.4.2.4
   Deoxyinosine + phosphate <-> 2-Deoxy-D-ribose 1-phosphate + Hypoxanthine  (cytosol)
   Genes: ERR2230150.contigs.RAST.CDS.225 or ERR2230150.contigs.RAST.CDS.1824
   Rhea 27753; KEGG R02748; MetaNetX MNXR103348

5. Purine-Nucleoside Phosphorylase (Deoxyadenosine), EC 2.4.2.1
   2-deoxyadenosine + phosphate <-> 2-Deoxy-D-ribose 1-phosphate + Adenine  (cytosol)
   Genes: ERR2230150.contigs.RAST.CDS.1824 or ERR2230150.contigs.RAST.CDS.225
   Rhea 27745; KEGG R02557; MetaNetX MNXR103344

6. Purine-Nucleoside Phosphorylase (Deoxyguanosine), EC 2.4.2.1, 2.4.2.4
   Deoxyguanosine + phosphate <-> 2-Deoxy-D-ribose 1-phosphate + Guanine  (cytosol)
   Genes: ERR2230150.contigs.RAST.CDS.225 or ERR2230150.contigs.RAST.CDS.1824
   Rhea 27741; KEGG R01969; MetaNetX MNXR103346

7. Guanine Deaminase, EC 3.5.4.3
   Guanine + H2O + H+ -> Ammonium + Xanthine  (cytosol)
   Genes: ERR2230150.contigs.RAST.CDS.2770
   Rhea 14668; KEGG R01676; MetaNetX MNXR100464

8. xanthine phosphoribosyltransferase, EC 2.4.2.22, 2.4.2.8
   5-Phospho-alpha-D-ribose 1-diphosphate + Xanthine -> Diphosphate + Xanthosine 5-phosphate  (cytosol)
   Genes: ERR2230150.contigs.RAST.CDS.4775 or ERR2230150.contigs.RAST.CDS.2276
   KEGG R02142; MetaNetX MNXR105243

9. Purine-Nucleoside Phosphorylase (Guanosine), EC 2.4.2.1, 2.4.2.15
   Guanosine + phosphate <-> Guanine + alpha-D-Ribose 1-phosphate  (cytosol)
   Genes: ERR2230150.contigs.RAST.CDS.225 or ERR2230150.contigs.RAST.CDS.1824
   Rhea 13236; KEGG R02147; MetaNetX MNXR103345

Subsystem: Purine catabolism